Transport [m, mm] in Saccharomyces cerevisiae S288C
Subsystem of The Consensus Genome-Scale Metabolic Model of Yeast (hongzhonglu/digital_cell_course), a genome-scale metabolic model of Saccharomyces cerevisiae S288C. It holds 4 reactions and 2 genes.

reaction | equation | compartment | EC | gene rule | PMID
H+ transport, mitochondrion-mitochondrial membrane | H+ [mitochondrion] ⇌ H+ [mitochondrial membrane] | several | - | - | -
glycerol 3-phosphate transport, mitochondrion-mitochondrial membrane | glycerol 3-phosphate [mitochondrion] ⇌ glycerol 3-phosphate [mitochondrial membrane] | several | - | - | -
phosphate transport, mitochondrion-mitochondrial membrane | phosphate [mitochondrion] ⇌ phosphate [mitochondrial membrane] | several | - | PIC2 [YER053C] or MIR1 [YJR077C] | -
diphosphate transport, mitochondrion-mitochondrial membrane | diphosphate [mitochondrion] ⇌ diphosphate [mitochondrial membrane] | several | - | - | -

Genes: PIC2, MIR1